Nucleotide salvage pathway in Escherichia coli 2875150
Subsystem of AGORA2 Escherichia coli 2875150, a genome-scale metabolic model of Escherichia coli 2875150, version 2.01. It holds 4 reactions and 6 genes.

- Adenine + 5-Phospho-alpha-D-ribose 1-diphosphate → AMP + Diphosphate in the cytosol. Adenine Phosphoribosyltransferase (EC 2.4.2.7, 2.4.2.8), encoded by EC2875150_RS20100 or WP_000127356.1.
- Guanine + 5-Phospho-alpha-D-ribose 1-diphosphate → GMP + Diphosphate in the cytosol. Guanine Phosphoribosyltransferase (EC 2.4.2.22, 2.4.2.7, 2.4.2.8), encoded by EC2875150_RS21700 or EC2875150_RS21035.
- Hypoxanthine + 5-Phospho-alpha-D-ribose 1-diphosphate → IMP + Diphosphate in the cytosol. Hypoxanthine Phosphoribosyltransferase (Hypoxanthine) (EC 2.4.2.8), encoded by EC2875150_RS21700.
- 5-Phospho-alpha-D-ribose 1-diphosphate + uracil → Diphosphate + UMP in the cytosol. uracil phosphoribosyltransferase (EC 2.4.2.9), encoded by unknown gene and (EC2875150_RS09490 or WP_001295473.1).

Genes: EC2875150_RS20100, WP_000127356.1, EC2875150_RS21700, EC2875150_RS21035, EC2875150_RS09490, WP_001295473.1